# Biosynthesis of secondary metabolites - Oreochromis aureus (blue tilapia) (part 1 of 3)
KEGG pathway oau01110
Organism: Oreochromis aureus (blue tilapia) (Eukaryotes > Animals > Fishes > other Teleostei)
Genes are placed on KEGG's reference pathway by orthology. The organism may not use every step.
Class: Pathway map

[Heme biosynthesis, animals and fungi, glycine => heme (module M00868, complete in this genome)]
(1) Glycine <=> 5-Aminolevulinate. Succinyl-CoA + Glycine <=> 5-Aminolevulinate + CoA + CO2 (R00830, EC 2.3.1.37). Catalysed by 5-aminolevulinate synthase: alas2 (116309709), 116313653.
(2) 5-Aminolevulinate <=> Porphobilinogen. 2 5-Aminolevulinate <=> Porphobilinogen + 2 H2O (R00036, EC 4.2.1.24). Catalysed by porphobilinogen synthase: alad (116324886).
(3) Porphobilinogen <=> Hydroxymethylbilane. 4 Porphobilinogen + H2O <=> Hydroxymethylbilane + 4 Ammonia (R00084, EC 2.5.1.61). Catalysed by hydroxymethylbilane synthase: 116329945.
(4) Hydroxymethylbilane <=> Uroporphyrinogen III. Hydroxymethylbilane <=> Uroporphyrinogen III + H2O (R03165, EC 4.2.1.75). Catalysed by uroporphyrinogen-III synthase: uros (116328846).
(5) Uroporphyrinogen III <=> Coproporphyrinogen III. Uroporphyrinogen III <=> Coproporphyrinogen III + 4 CO2 (R03197, EC 4.1.1.37). Catalysed by uroporphyrinogen decarboxylase: urod (116313153).
(6) Coproporphyrinogen III <=> Protoporphyrinogen IX. Coproporphyrinogen III + Oxygen <=> Protoporphyrinogen IX + 2 CO2 + 2 H2O (R03220, EC 1.3.3.3). Catalysed by coproporphyrinogen III oxidase: cpox (116324718).
(7) Protoporphyrinogen IX <=> Protoporphyrin. Protoporphyrinogen IX + 3 Oxygen <=> Protoporphyrin + 3 Hydrogen peroxide (R03222, EC 1.3.3.4). Catalysed by protoporphyrinogen/coproporphyrinogen III oxidase: ppox (116318453).
(8) Protoporphyrin <=> Heme. Protoporphyrin + Fe2+ <=> Heme + 2 H+ (R00310, EC 4.98.1.1). Catalysed by protoporphyrin/coproporphyrin ferrochelatase: fech (116311396).

[C5 isoprenoid biosynthesis, mevalonate pathway (module M00095, complete in this genome)]
(1) Acetyl-CoA <=> Acetoacetyl-CoA. 2 Acetyl-CoA <=> CoA + Acetoacetyl-CoA (R00238, EC 2.3.1.16, 2.3.1.9). Catalysed by acetyl-CoA C-acetyltransferase: acat2 (116310774), acat1 (116332803); acetyl-CoA acyltransferase 2: acaa2 (116311007); acetyl-CoA acyltransferase: hadhb (116311410); acetyl-CoA acyltransferase 1: acaa1 (116316245).
(2) Acetoacetyl-CoA + Acetyl-CoA <=> (S)-3-Hydroxy-3-methylglutaryl-CoA. (S)-3-Hydroxy-3-methylglutaryl-CoA + CoA <=> Acetyl-CoA + H2O + Acetoacetyl-CoA (R01978, EC 2.3.3.10). Catalysed by hydroxymethylglutaryl-CoA synthase: hmgcs1 (116319159).
(3) (S)-3-Hydroxy-3-methylglutaryl-CoA <=> (R)-Mevalonate. (R)-Mevalonate + CoA + 2 NADP+ <=> (S)-3-Hydroxy-3-methylglutaryl-CoA + 2 NADPH + 2 H+ (R02082, EC 1.1.1.34). Catalysed by hydroxymethylglutaryl-CoA reductase (NADPH): 116315906, hmgcra (116316679).
(4) (R)-Mevalonate <=> (R)-5-Phosphomevalonate. ATP + (R)-Mevalonate <=> ADP + (R)-5-Phosphomevalonate (R02245, EC 2.7.1.36). Catalysed by mevalonate kinase: mvk (116332455).
(5) (R)-5-Phosphomevalonate <=> (R)-5-Diphosphomevalonate. ATP + (R)-5-Phosphomevalonate <=> ADP + (R)-5-Diphosphomevalonate (R03245, EC 2.7.4.2). Catalysed by phosphomevalonate kinase: pmvk (116334900).
(6) (R)-5-Diphosphomevalonate <=> Isopentenyl diphosphate. ATP + (R)-5-Diphosphomevalonate <=> ADP + Orthophosphate + Isopentenyl diphosphate + CO2 (R01121, EC 4.1.1.33). Catalysed by diphosphomevalonate decarboxylase: mvda (116335779).
(7) Isopentenyl diphosphate <=> Dimethylallyl diphosphate (R01123, EC 5.3.3.2). Catalysed by isopentenyl-diphosphate Delta-isomerase: idi1 (116311292).

[C10-C20 isoprenoid biosynthesis, non-plant eukaryotes (module M00367, complete in this genome)]
(1) Dimethylallyl diphosphate + Isopentenyl diphosphate <=> Geranyl diphosphate. Dimethylallyl diphosphate + Isopentenyl diphosphate <=> Diphosphate + Geranyl diphosphate (R01658, EC 2.5.1.1). Catalysed by farnesyl diphosphate synthase: fdps (116315731); geranylgeranyl diphosphate synthase, type III: ggps1 (116318607).
(2) Geranyl diphosphate + Isopentenyl diphosphate <=> trans,trans-Farnesyl diphosphate. Geranyl diphosphate + Isopentenyl diphosphate <=> Diphosphate + trans,trans-Farnesyl diphosphate (R02003, EC 2.5.1.10). Catalysed by farnesyl diphosphate synthase: fdps; geranylgeranyl diphosphate synthase, type III: ggps1.
(3) trans,trans-Farnesyl diphosphate + Isopentenyl diphosphate <=> Geranylgeranyl diphosphate. trans,trans-Farnesyl diphosphate + Isopentenyl diphosphate <=> Diphosphate + Geranylgeranyl diphosphate (R02061, EC 2.5.1.29). Catalysed by geranylgeranyl diphosphate synthase, type III: ggps1.

[Ergocalciferol biosynthesis, FPP => ergosterol/ergocalciferol (module M00102, partly present)]
(1) trans,trans-Farnesyl diphosphate <=> Presqualene diphosphate. 2 trans,trans-Farnesyl diphosphate <=> Diphosphate + Presqualene diphosphate (R00702, EC 2.5.1.21). Catalysed by farnesyl-diphosphate farnesyltransferase: fdft1 (116310709).
(2) Presqualene diphosphate <=> Squalene. Presqualene diphosphate + NADPH + H+ <=> Diphosphate + Squalene + NADP+ (R02872, EC 2.5.1.21). Catalysed by farnesyl-diphosphate farnesyltransferase: fdft1.
(3) Squalene <=> (S)-2,3-Epoxysqualene. Squalene + Oxygen + [Reduced NADPH---hemoprotein reductase] <=> (S)-2,3-Epoxysqualene + [Oxidized NADPH---hemoprotein reductase] + H2O (R02874, EC 1.14.14.17). Catalysed by squalene monooxygenase: sqlea (116320637).
(4) (S)-2,3-Epoxysqualene <=> Lanosterol (R03199, EC 5.4.99.7). Catalysed by lanosterol synthase: lss (116309479).
(5) Lanosterol <=> 4,4-Dimethyl-5alpha-cholesta-8,14,24-trien-3beta-ol. Lanosterol + 3 [Reduced NADPH---hemoprotein reductase] + 3 Oxygen <=> 4,4-Dimethyl-5alpha-cholesta-8,14,24-trien-3beta-ol + Formate + 3 [Oxidized NADPH---hemoprotein reductase] + 4 H2O (R05640, EC 1.14.14.154). Catalysed by sterol 14alpha-demethylase: cyp51a1 (116320002).
(6) 4,4-Dimethyl-5alpha-cholesta-8,14,24-trien-3beta-ol <=> 14-Demethyllanosterol. 14-Demethyllanosterol + NADP+ <=> 4,4-Dimethyl-5alpha-cholesta-8,14,24-trien-3beta-ol + NADPH + H+ (R05639, EC 1.3.1.70). Catalysed by Delta14-sterol reductase: tm7sf2 (116323214); Delta14-sterol reductase (lamin-B receptor): lbr (116314226).
(7) 14-Demethyllanosterol <=> 4alpha-Methylzymosterol-4-carboxylate. 14-Demethyllanosterol + 6 Ferrocytochrome b5 + 3 Oxygen + 6 H+ <=> 4alpha-Methylzymosterol-4-carboxylate + 6 Ferricytochrome b5 + 4 H2O (R07509, EC 1.14.18.9). Catalysed by methylsterol monooxygenase: msmo1 (116334008).
(8) 4alpha-Methylzymosterol-4-carboxylate <=> 3-Keto-4-methylzymosterol. 4alpha-Methylzymosterol-4-carboxylate + NADP+ <=> 3-Keto-4-methylzymosterol + NADPH + H+ + CO2 (R07494, EC 1.1.1.170). Catalysed by sterol-4alpha-carboxylate 3-dehydrogenase (decarboxylating): nsdhl (116324542).
(9) 3-Keto-4-methylzymosterol <=> 4alpha-Methylzymosterol. 3-Keto-4-methylzymosterol + NADPH + H+ <=> 4alpha-Methylzymosterol + NADP+ (R07495, EC 1.1.1.270). Catalysed by 17beta-estradiol 17-dehydrogenase / 3beta-hydroxysteroid 3-dehydrogenase: hsd17b7 (116327922), 116331994.
(10) 4alpha-Methylzymosterol <=> 4alpha-Carboxy-5alpha-cholesta-8,24-dien-3beta-ol. 4alpha-Methylzymosterol + 6 Ferrocytochrome b5 + 3 Oxygen + 6 H+ <=> 4alpha-Carboxy-5alpha-cholesta-8,24-dien-3beta-ol + 6 Ferricytochrome b5 + 4 H2O (R12403, EC 1.14.18.9). Catalysed by methylsterol monooxygenase: msmo1.
(11) 4alpha-Carboxy-5alpha-cholesta-8,24-dien-3beta-ol <=> Zymosterone. 4alpha-Carboxy-5alpha-cholesta-8,24-dien-3beta-ol + NADP+ <=> Zymosterone + NADPH + H+ + CO2 (R12404, EC 1.1.1.170). Catalysed by sterol-4alpha-carboxylate 3-dehydrogenase (decarboxylating): nsdhl.
(12) Zymosterone <=> Zymosterol. Zymosterone + NADPH + H+ <=> Zymosterol + NADP+ (R12405, EC 1.1.1.270). Catalysed by 17beta-estradiol 17-dehydrogenase / 3beta-hydroxysteroid 3-dehydrogenase: hsd17b7, 116331994.
(13) Zymosterol <=> Fecosterol. Reaction R04427. No gene is listed for this step.
(14) Fecosterol => Episterol. Reaction R07497. No gene is listed for this step.
(15) Episterol <=> 5-Dehydroepisterol. Episterol + 2 Ferrocytochrome b5 + Oxygen + 2 H+ <=> 5-Dehydroepisterol + 2 Ferricytochrome b5 + 2 H2O (R07491, EC 1.14.19.20). Catalysed by Delta7-sterol 5-desaturase: 116326335, 116326371.
(16) 5-Dehydroepisterol <=> Ergosta-5,7,22,24(28)-tetraen-3beta-ol. Reaction R07506. No gene is listed for this step.
(17) Ergosta-5,7,22,24(28)-tetraen-3beta-ol <=> Ergosterol. Reaction R05641. No gene is listed for this step.
(18) Ergosterol => Vitamin D2. Ergosterol + hn <=> Vitamin D2 (R03677). Non-enzymatic.

[Photorespiration (module M00532, partly present)]
(1) D-Ribulose 1,5-bisphosphate <=> 2-Phosphoglycolate + 3-Phospho-D-glycerate. Reaction R03140. No gene is listed for this step.
(2) 2-Phosphoglycolate <=> Glycolate. 2-Phosphoglycolate + H2O <=> Glycolate + Orthophosphate (R01334, EC 3.1.3.18). Catalysed by phosphoglycolate phosphatase: pgp (116310311).
(3) Glycolate + Oxygen <=> Glyoxylate + Hydrogen peroxide (R00475, EC 1.1.3.15). Catalysed by (S)-2-hydroxy-acid oxidase: hao1 (116315890), hao2 (116332566).
(4) Hydrogen peroxide <=> Oxygen. 2 Hydrogen peroxide <=> Oxygen + 2 H2O (R00009, EC 1.11.1.6). Catalysed by catalase: 116315868, 116330473.
(5) From the product of step 3: Glyoxylate + L-Glutamate <=> 2-Oxoglutarate + Glycine. Glycine + 2-Oxoglutarate <=> Glyoxylate + L-Glutamate (R00372, EC 2.6.1.44). Catalysed by alanine-glyoxylate transaminase / (R)-3-amino-2-methylpropionate-pyruvate transaminase: 116331688; alanine-glyoxylate transaminase / serine-glyoxylate transaminase / serine-pyruvate transaminase: agxta (116312962), agxtb (116316953).
  Alternative to step 5: Glyoxylate => Glycine. L-Alanine + Glyoxylate <=> Pyruvate + Glycine (R00369, EC 2.6.1.44). Catalysed by alanine-glyoxylate transaminase / (R)-3-amino-2-methylpropionate-pyruvate transaminase: 116331688; alanine-glyoxylate transaminase / serine-glyoxylate transaminase / serine-pyruvate transaminase: agxta, agxtb.
(6) Glycine <=> L-Serine. 5,10-Methylenetetrahydrofolate + Glycine + H2O <=> Tetrahydrofolate + L-Serine (R00945, EC 2.1.2.1). Catalysed by glycine hydroxymethyltransferase: 116319001, shmt2 (116320739), 116320766, shmt1 (116327821).
(7) L-Serine + Glyoxylate <=> Hydroxypyruvate + Glycine (R00588, EC 2.6.1.45). Catalysed by alanine-glyoxylate transaminase / serine-glyoxylate transaminase / serine-pyruvate transaminase: agxta, agxtb.
(8) Hydroxypyruvate <=> D-Glycerate. D-Glycerate + NAD+ <=> Hydroxypyruvate + NADH + H+ (R01388, EC 1.1.1.81). Catalysed by glyoxylate/hydroxypyruvate reductase: grhpra (116324117), grhprb (116325992). Alternatively: D-Glycerate + NADP+ <=> Hydroxypyruvate + NADPH + H+ (R01392, EC 1.1.1.79, 1.1.1.81). Catalysed by glyoxylate/hydroxypyruvate reductase: grhpra, grhprb.
(9) D-Glycerate <=> 3-Phospho-D-glycerate. Reaction R01514. No gene is listed for this step.
(10) From the product of step 7: Glycine <=> Ammonia. Glycine + Tetrahydrofolate + NAD+ <=> 5,10-Methylenetetrahydrofolate + Ammonia + CO2 + NADH + H+ (R01221, EC 1.4.1.27). Catalysed by glycine cleavage system P protein (glycine dehydrogenase): gldc (116312305); dihydrolipoyl dehydrogenase: dldh (116325249); glycine cleavage system T protein (aminomethyltransferase): amt (116324680); glycine cleavage system H protein: gcshb (116311845), 116318320.

[Ornithine-ammonia cycle (module M00978, partly present)]
(1) Ammonia <=> L-Glutamine. ATP + L-Glutamate + Ammonia <=> ADP + Orthophosphate + L-Glutamine (R00253, EC 6.3.1.2). Catalysed by glutamine synthetase: glula (116316955), 116319646, glulb (116334453).
(2) L-Glutamine <=> Carbamoyl phosphate. 2 ATP + L-Glutamine + HCO3- + H2O <=> 2 ADP + Orthophosphate + L-Glutamate + Carbamoyl phosphate (R00575, EC 6.3.5.5). Catalysed by carbamoyl-phosphate synthase / aspartate carbamoyltransferase / dihydroorotase: cad (116325347).
(3) Carbamoyl phosphate <=> L-Citrulline. Carbamoyl phosphate + L-Ornithine <=> Orthophosphate + L-Citrulline (R01398, EC 2.1.3.3). Catalysed by ornithine carbamoyltransferase: otc (116316095).
(4) L-Citrulline <=> N-(L-Arginino)succinate. ATP + L-Citrulline + L-Aspartate <=> AMP + Diphosphate + N-(L-Arginino)succinate (R01954, EC 6.3.4.5). Catalysed by argininosuccinate synthase: ass1 (116331764).
(5) N-(L-Arginino)succinate <=> L-Arginine. N-(L-Arginino)succinate <=> Fumarate + L-Arginine (R01086, EC 4.3.2.1). Catalysed by argininosuccinate lyase: asl (116317298).
(6) L-Arginine <=> CO2 + Ammonia. Reaction R13308. No gene is listed for this step.

[Glyoxylate cycle (module M00012, partly present)]
(1) Acetyl-CoA + Oxaloacetate <=> Citrate. Citrate + CoA <=> Acetyl-CoA + H2O + Oxaloacetate (R00351, EC 2.3.3.1). Catalysed by citrate synthase: cs (116321978).
(2) Citrate <=> cis-Aconitate. Citrate <=> cis-Aconitate + H2O (R01325, EC 4.2.1.3). Catalysed by aconitate hydratase: aco1 (116309249), aco2 (116327266).
(3) cis-Aconitate <=> Isocitrate. Isocitrate <=> cis-Aconitate + H2O (R01900, EC 4.2.1.3). Catalysed by aconitate hydratase: aco1, aco2.
(4) Isocitrate <=> Glyoxylate. Reaction R00479. No gene is listed for this step.
(5) Acetyl-CoA + Glyoxylate => (S)-Malate. Reaction R00472 or R00473 then R10612. No gene is listed for this step.
(6) (S)-Malate <=> Oxaloacetate. (S)-Malate + NAD+ <=> Oxaloacetate + NADH + H+ (R00342, EC 1.1.1.37). Catalysed by malate dehydrogenase: 116324867, 116329828; malate dehydrogenase: mdh2 (116322576).

[Further reactions]
  Obtusifoliol <=> 4alpha-Methyl-5alpha-ergosta-8,14,24(28)-trien-3beta-ol. Obtusifoliol + 3 [Reduced NADPH---hemoprotein reductase] + 3 Oxygen <=> 4alpha-Methyl-5alpha-ergosta-8,14,24(28)-trien-3beta-ol + Formate + 3 [Oxidized NADPH---hemoprotein reductase] + 4 H2O (R05731, EC 1.14.14.154). Catalysed by sterol 14alpha-demethylase: cyp51a1.
  4alpha-Methyl-5alpha-ergosta-8,14,24(28)-trien-3beta-ol <=> 4alpha-Methylfecosterol. 4alpha-Methyl-5alpha-ergosta-8,14,24(28)-trien-3beta-ol + NADPH + H+ <=> 4alpha-Methylfecosterol + NADP+ (R07483, EC 1.3.1.70). Catalysed by Delta14-sterol reductase: tm7sf2.
  4alpha-Methylfecosterol <=> 24-Methylenelophenol (R07484, EC 5.3.3.5). Catalysed by cholestenol Delta-isomerase: 116330810.
  Delta7-Avenasterol <=> 5-Dehydroavenasterol. Delta7-Avenasterol + 2 Ferrocytochrome b5 + Oxygen + 2 H+ <=> 5-Dehydroavenasterol + 2 Ferricytochrome b5 + 2 H2O (R07486, EC 1.14.19.20). Catalysed by Delta7-sterol 5-desaturase: 116326335, 116326371.
  5-Dehydroavenasterol <=> Isofucosterol (R07487, EC 1.3.1.21). Catalysed by 7-dehydrocholesterol reductase: dhcr7 (116319954).
  Isofucosterol <=> beta-Sitosterol. Isofucosterol + NADPH + H+ <=> beta-Sitosterol + NADP+ (R07488, EC 1.3.1.-). Catalysed by Delta24-sterol reductase: dhcr24 (116331179).
  5-Dehydroepisterol <=> 24-Methylenecholesterol (R07492, EC 1.3.1.21). Catalysed by 7-dehydrocholesterol reductase: dhcr7.
  24-Methylenecholesterol <=> Campesterol. 24-Methylenecholesterol + NADPH + H+ <=> Campesterol + NADP+ (R07493, EC 1.3.1.-). Catalysed by Delta24-sterol reductase: dhcr24.
  OPC8-CoA <=> trans-2-Enoyl-OPC8-CoA. OPC8-CoA + FAD <=> trans-2-Enoyl-OPC8-CoA + FADH2 (R07888, EC 1.3.3.6). Catalysed by acyl-CoA oxidase: acox1 (116310770), acox3 (116321157).
  3-Oxo-OPC8-CoA <=> OPC6-CoA. OPC6-CoA + Acetyl-CoA <=> CoA + 3-Oxo-OPC8-CoA (R07891, EC 2.3.1.16). Catalysed by acetyl-CoA acyltransferase 1: acaa1.
  OPC6-CoA <=> trans-2-Enoyl-OPC6-CoA. OPC6-CoA + FAD <=> trans-2-Enoyl-OPC6-CoA + FADH2 (R07892, EC 1.3.3.6). Catalysed by acyl-CoA oxidase: acox1, acox3.
  3-Oxo-OPC6-CoA <=> OPC4-CoA. OPC4-CoA + Acetyl-CoA <=> CoA + 3-Oxo-OPC6-CoA (R07895, EC 2.3.1.16). Catalysed by acetyl-CoA acyltransferase 1: acaa1.
  OPC4-CoA <=> trans-2-Enoyl-OPC4-CoA. OPC4-CoA + FAD <=> trans-2-Enoyl-OPC4-CoA + FADH2 (R07896, EC 1.3.3.6). Catalysed by acyl-CoA oxidase: acox1, acox3.
  3-Oxo-OPC4-CoA <=> (+)-7-Isojasmonic acid CoA. (+)-7-Isojasmonic acid CoA + Acetyl-CoA <=> CoA + 3-Oxo-OPC4-CoA (R07899, EC 2.3.1.16). Catalysed by acetyl-CoA acyltransferase 1: acaa1.
  3-Methyl-2-oxobutanoic acid <=> L-Valine. L-Valine + 2-Oxoglutarate <=> 3-Methyl-2-oxobutanoic acid + L-Glutamate (R01214, EC 2.6.1.42). Catalysed by branched-chain amino acid aminotransferase: bcat2 (116329077), bcat1 (116334969).
  (S)-3-Methyl-2-oxopentanoic acid <=> L-Isoleucine. L-Isoleucine + 2-Oxoglutarate <=> (S)-3-Methyl-2-oxopentanoic acid + L-Glutamate (R02199, EC 2.6.1.42). Catalysed by branched-chain amino acid aminotransferase: bcat2, bcat1.
  L-Glutamate <=> L-Glutamyl-tRNA(Glu). tRNA(Glu) + L-Glutamate + ATP <=> L-Glutamyl-tRNA(Glu) + Diphosphate + AMP (R05578, EC 6.1.1.17). Catalysed by glutamyl-tRNA synthetase: ears2 (116329989); bifunctional glutamyl/prolyl-tRNA synthetase: eprs1 (116325659).
  alpha-D-Sedoheptulopyranose 7-phosphate <=> 2-epi-5-epi-Valiolone. alpha-D-Sedoheptulopyranose 7-phosphate <=> 2-epi-5-epi-Valiolone + Orthophosphate (R10937, EC 4.2.3.152). Catalysed by 2-epi-5-epi-valiolone synthase: eevs (116312421).
  Riboflavin <=> FMN. ATP + Riboflavin <=> ADP + FMN (R00549, EC 2.7.1.26). Catalysed by riboflavin kinase: rfk (116332452).
  FMN <=> FAD. ATP + FMN <=> Diphosphate + FAD (R00161, EC 2.7.7.2). Catalysed by FAD synthetase: flad1 (116315712).
  4-Hydroxybenzoate + all-trans-Polyprenyl diphosphate <=> 4-Hydroxy-3-polyprenylbenzoate. all-trans-Polyprenyl diphosphate + 4-Hydroxybenzoate <=> 4-Hydroxy-3-polyprenylbenzoate + Diphosphate (R05000, EC 2.5.1.39). Catalysed by 4-hydroxybenzoate polyprenyltransferase: coq2 (116312324), 120443071.
  2-Methoxy-6-all-trans-polyprenyl-1,4-benzoquinol <=> 5-Methoxy-2-methyl-3-(all-trans-polyprenyl)benzene-1,4-diol. S-Adenosyl-L-methionine + 2-Methoxy-6-all-trans-polyprenyl-1,4-benzoquinol <=> S-Adenosyl-L-homocysteine + 5-Methoxy-2-methyl-3-(all-trans-polyprenyl)benzene-1,4-diol (R09737, EC 2.1.1.201). Catalysed by 2-methoxy-6-polyprenyl-1,4-benzoquinol methylase: coq5 (116325565).
  5-Methoxy-2-methyl-3-(all-trans-polyprenyl)benzene-1,4-diol <=> 3-Demethylubiquinol. 5-Methoxy-2-methyl-3-(all-trans-polyprenyl)benzene-1,4-diol + Reduced acceptor + Oxygen <=> 3-Demethylubiquinol + Acceptor + H2O (R12067, EC 1.14.99.60). Catalysed by 3-demethoxyubiquinol 3-hydroxylase: coq7 (116331258).
  D-Fructose 6-phosphate <=> D-Mannose 6-phosphate. D-Mannose 6-phosphate <=> D-Fructose 6-phosphate (R00772, EC 5.3.1.8). Catalysed by mannose-6-phosphate isomerase: mpi (116313943).
  D-Mannose 6-phosphate <=> D-Mannose 1-phosphate (R01818, EC 5.4.2.8). Catalysed by phosphomannomutase: pmm2 (116324736), pmm1 (116327827).
  D-Mannose 1-phosphate <=> GDP-mannose. GTP + D-Mannose 1-phosphate <=> Diphosphate + GDP-mannose (R00885, EC 2.7.7.13). Catalysed by mannose-1-phosphate guanylyltransferase: gmppaa (116316551), gmppb (116334252).
  L-Galactose <=> L-Galactono-1,4-lactone. L-Galactose + NAD+ <=> L-Galactono-1,4-lactone + NADH + H+ (R07675, EC 1.1.1.122). Catalysed by D-threo-aldose 1-dehydrogenase: hsd17b14 (116329087).
  L-Methionine <=> S-Adenosyl-L-methionine. Orthophosphate + Diphosphate + S-Adenosyl-L-methionine <=> ATP + L-Methionine + H2O (R00177, EC 2.5.1.6). Catalysed by S-adenosylmethionine synthetase: mat2al (116315913), mat1a (116316637), 116321254, mat2aa (116322419), mat2ab (116332396), mat2b (116333241).
  L-Tryptophan <=> Tryptamine. L-Tryptophan <=> Tryptamine + CO2 (R00685, EC 4.1.1.105, 4.1.1.28). Catalysed by aromatic-L-amino-acid/L-tryptophan decarboxylase: ddc (116322595).
  Amylose <=> Starch (R02110, EC 2.4.1.18). Catalysed by 1,4-alpha-glucan branching enzyme: gbe1b (116329236).
  L-Aspartate <=> beta-Alanine. L-Aspartate <=> beta-Alanine + CO2 (R00489, EC 4.1.1.11, 4.1.1.15). Catalysed by glutamate decarboxylase: gad3 (116322639), 116322952, gad2 (116324998), 116335257; sulfinoalanine decarboxylase / aspartate 1-decarboxylase: 116312135, 116312140, csad (116325865).
  dTDP-glucose <=> dTDP-4-oxo-6-deoxy-D-glucose. dTDP-glucose <=> dTDP-4-oxo-6-deoxy-D-glucose + H2O (R06513, EC 4.2.1.46). Catalysed by dTDP-glucose 4,6-dehydratase: 116325235.
  Phenylpyruvate <=> L-Phenylalanine. L-Phenylalanine + 2-Oxoglutarate <=> Phenylpyruvate + L-Glutamate (R00694, EC 2.6.1.1, 2.6.1.5). Catalysed by tyrosine aminotransferase: tat (116328884); aspartate aminotransferase, cytoplasmic: got1l1 (116310242), 116315580, got1 (116335144); aspartate aminotransferase, mitochondrial: got2b (116334629).
  24-Methylenecholesterol <=> 24-epi-Campesterol. 24-Methylenecholesterol + NADPH + H+ <=> 24-epi-Campesterol + NADP+ (R11096, EC 1.3.1.-). Catalysed by Delta24-sterol reductase: dhcr24.
  trans,trans-Farnesyl diphosphate <=> ditrans,polycis-Polyprenyl diphosphate. trans,trans-Farnesyl diphosphate + n Isopentenyl diphosphate <=> ditrans,polycis-Polyprenyl diphosphate + n Diphosphate (R05556, EC 2.5.1.87). Catalysed by ditrans,polycis-polyprenyl diphosphate synthase: dhdds (116320957); dehydrodolichyl diphosphate syntase complex subunit NUS1: nus1 (116321756).
  trans,trans-Farnesyl diphosphate <=> all-trans-Decaprenyl diphosphate. trans,trans-Farnesyl diphosphate + 7 Isopentenyl diphosphate <=> all-trans-Decaprenyl diphosphate + 7 Diphosphate (R09249, EC 2.5.1.91). Catalysed by decaprenyl-diphosphate synthase subunit 1: pdss1 (116324990); decaprenyl-diphosphate synthase subunit 2: pdss2 (116325318).
  trans,trans-Farnesyl diphosphate <=> S-Farnesyl protein. trans,trans-Farnesyl diphosphate + Protein-cysteine <=> S-Farnesyl protein + Diphosphate (R09844, EC 2.5.1.58). Catalysed by protein farnesyltransferase subunit beta: fntb (116312757); protein farnesyltransferase/geranylgeranyltransferase type-1 subunit alpha: fnta (116329444).
  S-Farnesyl protein <=> Protein C-terminal S-farnesyl-L-cysteine. S-Farnesyl protein + H2O <=> Protein C-terminal S-farnesyl-L-cysteine + Peptide (R09845, EC 3.4.24.84). Catalysed by STE24 endopeptidase: zmpste24 (116334796); intramembrane prenyl-peptidase: rce1a (116310425), 116319717.
  Protein C-terminal S-farnesyl-L-cysteine <=> Protein C-terminal S-farnesyl-L-cysteine methyl ester. S-Adenosyl-L-methionine + Protein C-terminal S-farnesyl-L-cysteine <=> S-Adenosyl-L-homocysteine + Protein C-terminal S-farnesyl-L-cysteine methyl ester (R04496, EC 2.1.1.100). Catalysed by protein-S-isoprenylcysteine O-methyltransferase: icmt (116330569).
  Farnesylcysteine <=> 2-trans,6-trans-Farnesal. Farnesylcysteine + Oxygen + H2O <=> 2-trans,6-trans-Farnesal + L-Cysteine + Hydrogen peroxide (R09562, EC 1.8.3.5, 1.8.3.6). Catalysed by prenylcysteine oxidase / farnesylcysteine lyase: 116319707, pcyox1 (116322403).
  Lanosterol <=> 4,4-Dimethyl-5alpha-cholesta-8,14,24-trien-3beta-ol. Lanosterol + 6 Reduced ferredoxin + 6 H+ + 3 Oxygen <=> 4,4-Dimethyl-5alpha-cholesta-8,14,24-trien-3beta-ol + Formate + 6 Oxidized ferredoxin + 4 H2O (R12323, EC 1.14.15.36). Catalysed by sterol 14alpha-demethylase: cyp51a1.
  Zymosterol <=> 5alpha-Cholest-8-en-3beta-ol. Zymosterol + NADPH + H+ <=> 5alpha-Cholest-8-en-3beta-ol + NADP+ (R07498, EC 1.3.1.72). Catalysed by Delta24-sterol reductase: dhcr24.
  Acyl-carrier protein + Malonyl-CoA <=> Malonyl-[acyl-carrier protein]. Malonyl-CoA + Acyl-carrier protein <=> CoA + Malonyl-[acyl-carrier protein] (R01626, EC 2.3.1.39). Catalysed by [acyl-carrier-protein] S-malonyltransferase: mcat (116334340), 120436790.
  Acetyl-CoA + Oxaloacetate <=> Citrate. ATP + Citrate + CoA <=> ADP + Orthophosphate + Acetyl-CoA + Oxaloacetate (R00352, EC 2.3.3.8). Catalysed by ATP citrate (pro-S)-lyase: aclyb (116329806), aclya (116330962).
  Acetyl-CoA <=> Malonyl-CoA. ATP + Acetyl-CoA + HCO3- <=> ADP + Orthophosphate + Malonyl-CoA (R00742, EC 6.4.1.2). Catalysed by acetyl-CoA carboxylase / biotin carboxylase 2: acacb (116332374); acetyl-CoA carboxylase / biotin carboxylase 1: acaca (116313117).
  Acetaldehyde <=> Acetate. Acetaldehyde + NAD+ + H2O <=> Acetate + NADH + H+ (R00710, EC 1.2.1.3). Catalysed by aldehyde dehydrogenase (NAD+): 116311445, 116311456, aldh3a2b (116317279), 116318447, aldh16a1 (116324345); aldehyde dehydrogenase family 9 member A1: aldh9a1b (116331995), aldh9a1a.1 (116334433), 116334435, 116334439; aldehyde dehydrogenase family 7 member A1: aldh7a1 (116324600).
  Acetate <=> Acetyl-CoA. ATP + Acetate + CoA <=> AMP + Diphosphate + Acetyl-CoA (R00235, EC 6.2.1.1). Catalysed by acetyl-CoA synthetase: 116310701, acss2l (116313371), acss2 (116328093), acss1 (116329601).
  Propanoyl-CoA + Acetyl-CoA <=> 2-Methylacetoacetyl-CoA. Propanoyl-CoA + Acetyl-CoA <=> CoA + 2-Methylacetoacetyl-CoA (R00927, EC 2.3.1.16). Catalysed by acetyl-CoA acyltransferase 2: acaa2; acetyl-CoA acyltransferase: hadhb; acetyl-CoA acyltransferase 1: acaa1.
  cis-beta-D-Glucosyl-2-hydroxycinnamate <=> cis-2-Hydroxycinnamate. cis-beta-D-Glucosyl-2-hydroxycinnamate + H2O <=> cis-2-Hydroxycinnamate + D-Glucose (R04998, EC 3.2.1.21). Catalysed by beta-glucosidase: gba3 (116333180).
  Acetaldehyde <=> Acetate. Acetaldehyde + NADP+ + H2O <=> Acetate + NADPH + H+ (R00711, EC 1.2.1.5). Catalysed by aldehyde dehydrogenase (NAD(P)+): aldh3b1 (116312172), aldh3b4 (116332521).
  Very-long-chain acyl-CoA + Malonyl-CoA <=> Very-long-chain 3-oxoacyl-CoA. Very-long-chain acyl-CoA + Malonyl-CoA <=> Very-long-chain 3-oxoacyl-CoA + CO2 + CoA (R10825, EC 2.3.1.199). Catalysed by elongation of very long chain fatty acids protein 6: elovl6l (116312806), 116321250, elovl6 (116335175); elongation of very long chain fatty acids protein 5: elovl5 (116322738); elongation of very long chain fatty acids protein 1: elovl1a (116316993), elovl1b (116333322); elongation of very long chain fatty acids protein 4: 116309569, elovl8a (116313151), elovl4a (116322620), elovl8b (116333324); elongation of very long chain fatty acids protein 7: elovl7a (116311153).
  Malonyl-CoA <=> Dodecanoyl-[acyl-carrier protein]. Malonyl-CoA + Acetyl-CoA <=> Dodecanoyl-[acyl-carrier protein] (R11671). Catalysed by [acyl-carrier-protein] S-malonyltransferase: mcat, 120436790.
  4-Hydroxybenzoate + all-trans-Nonaprenyl diphosphate <=> 3-Nonaprenyl-4-hydroxybenzoate. all-trans-Nonaprenyl diphosphate + 4-Hydroxybenzoate <=> Diphosphate + 3-Nonaprenyl-4-hydroxybenzoate (R07273, EC 2.5.1.39). Catalysed by 4-hydroxybenzoate polyprenyltransferase: coq2, 120443071.
  (9Z,12Z,15Z)-Octadecatrienoic acid <=> Stearidonic acid. (9Z,12Z,15Z)-Octadecatrienoic acid + Reduced acceptor + Oxygen <=> Stearidonic acid + Acceptor + 2 H2O (R07861, EC 1.14.19.-). Catalysed by acyl-CoA 6-desaturase (Delta-6 desaturase): 116326238, 116326239, 116326240.
  L-Aspartate <=> Oxaloacetate. L-Aspartate + 2-Oxoglutarate <=> Oxaloacetate + L-Glutamate (R00355, EC 2.6.1.1). Catalysed by aspartate aminotransferase, cytoplasmic: got1l1, 116315580, got1; aspartate aminotransferase, mitochondrial: got2b.
  Pyruvate <=> Phosphoenolpyruvate. ATP + Pyruvate <=> ADP + Phosphoenolpyruvate (R00200, EC 2.7.1.40). Catalysed by pyruvate kinase: pklr (116321080), pkma (116325586), 116332709.
